# Cardiolipin Biosynthesis CL(10:0/26:1(11Z)/10:0/26:1(9Z)) (SMP0005074, PW005872)

Organism: Saccharomyces cerevisiae
Category: Metabolic

## Description
The biosynthesis of cardiolipin (CL) begins in the endoplasmic reticulum. Glycerone phosphate interacts with an NADPH resulting in the release of NADP and glycerol 3-phosphate. Glycerol 3-phosphate reacts with glycerol-3-phosphate O-acyltransferase resulting in the release of 1-acyl-sn-glycerol 3-phosphate (lysophosphatidic acid or LysoPA). The resulting compound reacts with an acyl-CoA via lysophosphatidate acyltransferase, resulting in the release of a phosphatidic acid (PA or 1,2-diacyl-sn-glycerol 3-phosphate). Phosphatidic acid is transported to the mitochondrial outer membrane. Once in, it gets transported into the mitochondrial inner membrane. The phosphatidic acid reacts with cytidine triphosphate through a phosphatidate cytidyltransferase resulting in the release of a CDP-diacylglycerol (CDP-DG). The resulting compound reacts with a glycerol 3-phosphate through a CDP-diacylglycerol-glycerol-3-phosphate 3-phosphatidyltransferase resulting in the release of cytidine monophosphate and phosphatidylglycerophosphate (PGP). PGP reacts with phosphatidylglycerophosphatase GEP4 resulting in the release of phosphatidylglycerol (PG). PG reacts with a CDP-DG through a cardiolipin synthase resulting in the release of CL and cytidine monophosphate. Cardiolipin remodelling begins with the removal of an acyl chain to form 1-monolysocardiolipin (1-MLCL) via the lipase Cld1p. This is followed by the enzyme Taz1p transferring an acyl chain from a phospholipid (e.g. phosphatidylcholine) to reform cardiolipin.

## Steps
1. Hydrogen Ion + Glycerone phosphate + NADPH => NADP + Glycerol 3-phosphate
2. (2E)-Hexadecenoyl-CoA + Glycerol 3-phosphate => Coenzyme A + 1-palmitoylglycerol 3-phosphate; catalyst: Glycerol-3-phosphate O-acyltransferase (GPT2, SCT1)
3. Palmityl-CoA + 1-palmitoylglycerol 3-phosphate => Coenzyme A + PA(10:0/26:1(11Z)); catalyst: oleoyl-CoA: lysophosphatidate acyltransferase (LOA1, ALE1, TGL4, SLC1, TGL5)
4. Transport: PA(10:0/26:1(11Z)) [Mitochondrial Outer Membrane] => PA(10:0/26:1(11Z)) [Inner Membrane]; transporter: Ups1/Mdm35p heterodimer (UPS1, MDM35)
5. Transport: PA(10:0/26:1(11Z)) [Endoplasmic Reticulum] => PA(10:0/26:1(11Z)) [Mitochondrial Outer Membrane]; transporter: ERMES COMPLEX (MMM1, MDM12, MDM10, MDM34)
6. Cytidine triphosphate + PA(10:0/26:1(11Z)) + Hydrogen Ion => CDP-DG(10:0/26:1(11Z)) + Pyrophosphate; catalyst: Phosphatidate cytidylyltransferase (CDS1, TAM41); EC 2.7.7.41
7. CDP-DG(10:0/26:1(11Z)) + Glycerol 3-phosphate => Cytidine monophosphate + Hydrogen Ion + PGP(10:0/26:1(11Z)); catalyst: CDP-diacylglycerol--glycerol-3-phosphate 3-phosphatidyltransferase (PGS1); EC 2.7.8.5
8. Water + PGP(10:0/26:1(11Z)) => PG(10:0/26:1(11Z)) + Phosphate; catalyst: Phosphatidylglycerophosphatase GEP4, mitochondrial (GEP4); EC 3.1.3.27
9. PG(10:0/26:1(11Z)) + CDP-DG(10:0/26:1(9Z)) => Cytidine monophosphate + CL(10:0/26:1(11Z)/10:0/26:1(9Z)) + Hydrogen Ion; catalyst: Cardiolipin synthase (CMP-forming) (CRD1); EC 2.7.8.41
10. CL(10:0/26:1(11Z)/10:0/26:1(9Z)) => CL(10:0/26:1(11Z)/10:0/26:1(9Z)) (the change is not specified)
11. CL(10:0/26:1(11Z)/10:0/26:1(9Z)) => 1-MLCL(0:0/16:0/16:0/16:0); catalyst: lipase Cldp1 (CENPK1137D_3078)
12. 1-MLCL(0:0/16:0/16:0/16:0) => 2-MLCL(16:0/16:0/16:0/0:0)
13. 2-MLCL(16:0/16:0/16:0/0:0) => 2-MLCL(16:0/16:0/16:0/0:0) (the change is not specified)
14. 2-MLCL(16:0/16:0/16:0/0:0) => CL(10:0/26:1(11Z)/10:0/26:1(9Z)); catalyst: transacylase Taz1p (CENPK1137D_1833)

## Proteins
Glycerol-3-phosphate O-acyltransferase 2 (GPT2, P36148); Glycerol-3-phosphate O-acyltransferase 1 (SCT1, P32784); acyl-CoA:lyso-phospholipid acyltransferase (ALE1, Q08548); Probable 1-acyl-sn-glycerol-3-phosphate acyltransferase (SLC1, P33333); Lipase 4 (TGL4, P36165); Lysophosphatidic acid:oleoyl-CoA acyltransferase 1 (LOA1, Q06508); Lipase 5 (TGL5, Q12043); CDP-diacylglycerol--glycerol-3-phosphate 3-phosphatidyltransferase (PGS1, P25578); Phosphatidate cytidylyltransferase, mitochondrial (TAM41, P53230); Phosphatidylglycerophosphatase GEP4, mitochondrial (GEP4, P38812); Protein UPS1, mitochondrial (UPS1, Q05776); Mitochondrial distribution and morphology protein 34 (MDM34, P53083); Phosphatidate cytidylyltransferase (CDS1, P38221); Mitochondrial distribution and morphology protein 35 (MDM35, O60200); Maintenance of mitochondrial morphology protein 1 (MMM1, P41800); Mitochondrial distribution and morphology protein 10 (MDM10, P18409); Mitochondrial distribution and morphology protein 12 (MDM12, Q92328); Cardiolipin synthase (CMP-forming) (CRD1, Q07560); lipase Cldp1 (CENPK1137D_3078, N1P9W4); transacylase Taz1p (CENPK1137D_1833, N1NWI7)

## Metabolites
(2E)-Hexadecenoyl-CoA; 1-MLCL(0:0/16:0/16:0/16:0); 1-palmitoylglycerol 3-phosphate; 2-MLCL(16:0/16:0/16:0/0:0); CDP-DG(10:0/26:1(11Z)); CDP-DG(10:0/26:1(9Z)); CL(10:0/26:1(11Z)/10:0/26:1(9Z)); Coenzyme A; Cytidine monophosphate; Cytidine triphosphate; Glycerol 3-phosphate; Glycerone phosphate; Hydrogen Ion; NADP; NADPH; PA(10:0/26:1(11Z)); PG(10:0/26:1(11Z)); PGP(10:0/26:1(11Z)); Palmityl-CoA; Phosphate; Pyrophosphate; Water